# De Novo Triacylglycerol Biosynthesis TG(i-15:0/18:2(9Z,12Z)/20:3(8Z,11Z,14Z)) (SMP0085684, PW086703)

Organism: Caenorhabditis elegans
Category: Metabolic

## Reactions
1. NADH + Dihydroxyacetone phosphate + Hydrogen Ion => NAD + Glycerol 3-phosphate; catalyst: Glycerol-3-phosphate dehydrogenase [NAD(+)], cytoplasmic (gpdh-2)
2. Isopentadecanoyl-CoA + Glycerol 3-phosphate => Coenzyme A + LPA(i-15:0/0:0); catalyst: Probable glycerol-3-phosphate acyltransferase, mitochondrial (acl-6)
3. Transport: LPA(i-15:0/0:0) [Mitochondrial Outer Membrane] => LPA(i-15:0/0:0) [Endoplasmic Reticulum Membrane]
4. Linoleoyl-CoA + LPA(i-15:0/0:0) => Coenzyme A + PA(i-15:0/18:2(9Z,12Z)); catalyst: Putative 1-acyl-sn-glycerol-3-phosphate acyltransferase acl-1 (acl-1)
5. Water + PA(i-15:0/18:2(9Z,12Z)) => DG(i-15:0/18:2(9Z,12Z)/0:0) + Phosphate; catalyst: LiPIN (Mammalian lipodystrophy associated) homolog (lpin-1)
6. DG(i-15:0/18:2(9Z,12Z)/0:0) + Dihomo-gamma-Linolenoyl-CoA => Coenzyme A + TG(i-15:0/18:2(9Z,12Z)/20:3(8Z,11Z,14Z)); catalyst: O-acyltransferase (mboa-2)

## Linked pathways
Glycolysis via Dihydroxyacetone phosphate

## Proteins
Probable glycerol-3-phosphate dehydrogenase 2 (gpdh-2, P34517); O-acyltransferase (mboa-2, Q9NCE1); LiPIN (Mammalian lipodystrophy associated) homolog (lpin-1, Q9XXT5); Putative 1-acyl-sn-glycerol-3-phosphate acyltransferase acl-1 (acl-1, Q93841); Probable glycerol-3-phosphate acyltransferase, mitochondrial (acl-6, Q22949)

## Metabolites
Coenzyme A; DG(i-15:0/18:2(9Z,12Z)/0:0); Dihomo-gamma-Linolenoyl-CoA; Dihydroxyacetone phosphate; Glycerol 3-phosphate; Hydrogen Ion; Isopentadecanoyl-CoA; LPA(i-15:0/0:0); Linoleoyl-CoA; NAD; NADH; PA(i-15:0/18:2(9Z,12Z)); Phosphate; TG(i-15:0/18:2(9Z,12Z)/20:3(8Z,11Z,14Z)); Water

## Summary
A triglyceride (TG, triacylglycerol, TAG, or triacylglyceride) is an ester derived from glycerol and three fatty acids. Triglycerides are the main constituents of body fat in humans and other animals, as well as vegetable fat (Wikipedia). De novo biosynthesis of triglycerides is also known as the phosphatidic acid pathway. All membrane-localized enzymes are coloured dark green in the image. First, dihydroxyacetone phosphate (or glycerone phosphate) from glycolysis is used by the cytoplasmic enzyme glycerol-3-phosphate dehydrogenase [NAD(+)] to synthesize sn-glycerol 3-phosphate. Second, the mitochondrial outer membrane enzyme glycerol-3-phosphate acyltransferase esterifies an acyl-group to the sn-1 position of sn-glycerol 3-phosphate to form 1-acyl-sn-glycerol 3-phosphate (lysophosphatidic acid or LPA). The next three steps are localized to the endoplasmic reticulum membrane. The enzyme 1-acyl-sn-glycerol-3-phosphate acyltransferase converts LPA into phosphatidic acid (1,2-diacyl-sn-glycerol 3-phosphate) by esterifying an acyl-group to the sn-2 position of the glycerol backbone. Next, phosphatidate phosphatase catalyzes the conversion of phosphatidic acid into diacylglycerol. Last, the enzyme diacylglycerol O-acyltransferase synthesizes triacylglycerol from diacylglycerol and a fatty acyl-CoA.

## References
PMID 8944226, PMID 28978773, PMID 26121959